One subsystem of Core_model_1_0_0_alpha (Subasree514/Flux_Simulations), a genome-scale metabolic model of an organism or community that the file does not name: 5 reactions.

1. 1.5.1.20-RXN:Methylenetetrahydrofolate reductase (NADPH)
   METHYLENE-THF + NADH + H+ → 5-METHYL-THF + NAD  (cytoplasm)

2. HOMOCYSMETB12-RXN:5-methyltetrahydrofolate--homocysteine S-methyltransferase, EC 2.1.1.13
   5-METHYL-THF + HOMO-CYS → L-Methionine + Tetrahydrofolate  (cytoplasm)

3. FORMYLTHFDEFORMYL-RXN:Formyltetrahydrofolate deformylase, EC 3.5.1.10
   10-FORMYL-THF + H2O → Formate + H+ + Tetrahydrofolate  (plastid)

4. HOMOCYSMETB12-RXN:5-methyltetrahydrofolate--homocysteine S-methyltransferase, EC 2.1.1.13
   5-METHYL-THF + HOMO-CYS → L-Methionine + Tetrahydrofolate  (plastid)

5. THYMIDYLATESYN-RXN:Thymidylate synthase, EC 2.1.1.45
   dUMP + METHYLENE-THF → Dihydrofolate + dTMP  (mitochondrion)

Subsystem: folate transformations I